Cysteine and methionine metabolism in an organism or community that the file does not name
Subsystem of TBE6-bin-10_model_KBase_model (celawson87/reverseEcology), a genome-scale metabolic model of an organism or community that the file does not name. It holds 15 reactions and 22 genes.
The model file names no subsystems; reactions are grouped by the subsystem or pathway that their identifiers have in BiGG, VMH, KEGG or MetaCyc, so a group may be only a fragment of its pathway.

1. acetyl CoA L serine O acetyltransferase (rxn00423_c0), EC 2.3.1.30
   Acetyl-CoA + L-Serine -> CoA + O-Acetyl-L-serine  (cytosol_0)
   Genes: TBE6-bin-10.genome.CDS.3993

2. O3 acetyl L serine hydrogen sulfide 2 amino 2 carboxyethyltransferase (rxn00649_c0), EC 2.5.1.47, 2.5.1.65
   H2S + O-Acetyl-L-serine -> Acetate + L-Cysteine  (cytosol_0)
   Genes: ((TBE6-bin-10.genome.CDS.3681)) or ((TBE6-bin-10.genome.CDS.5781))

3. Methylthioadenosine methylthioribohydrolase (rxn01021_c0), EC 3.2.2.16, 3.2.2.9
   H2O + 5-Methylthioadenosine <-> Adenine + 5-Methylthio-D-ribose  (cytosol_0)
   Genes: (TBE6-bin-10.genome.CDS.3602 or TBE6-bin-10.genome.CDS.3329) and (TBE6-bin-10.genome.CDS.3602 or TBE6-bin-10.genome.CDS.3329)

4. S-Adenosyl-L-homocysteine homocysteinylribohydrolase (rxn00143_c0), EC 3.2.2.9
   H2O + S-Adenosyl-homocysteine <-> Adenine + S-Ribosylhomocysteine  (cytosol_0)
   Genes: (TBE6-bin-10.genome.CDS.3602 or TBE6-bin-10.genome.CDS.3329) and (TBE6-bin-10.genome.CDS.3602 or TBE6-bin-10.genome.CDS.3329)

5. O4 succinyl L homoserine hydrogen sulfide S 3 amino 3 carboxypropyltransferase (rxn05957_c0), EC 2.5.1.-, 2.5.1.48
   H2S + O-Succinyl-L-homoserine -> Succinate + Homocysteine  (cytosol_0)
   Genes: TBE6-bin-10.genome.CDS.3389 or TBE6-bin-10.genome.CDS.5720 or TBE6-bin-10.genome.CDS.5653

6. 5-Methyltetrahydrofolate:L-homocysteine S-methyltransferase (rxn00693_c0), EC 2.1.1.13
   Homocysteine + 5-Methyltetrahydrofolate <-> L-Methionine + Tetrahydrofolate  (cytosol_0)
   Genes: TBE6-bin-10.genome.CDS.4971 or TBE6-bin-10.genome.CDS.4970

7. ATP L methionine S adenosyltransferase (rxn00126_c0), EC 2.5.1.6
   H2O + ATP + L-Methionine -> Phosphate + PPi + S-Adenosyl-L-methionine + H+  (cytosol_0)
   Genes: TBE6-bin-10.genome.CDS.4505

8. L-methionine:oxidized-thioredoxin S-oxidoreductase (rxn06077_c0), EC 1.8.4.13, 1.8.4.14
   H2O + L-Methionine + trdox <-> L-Methionine S-oxide + trdrd  (cytosol_0)
   Genes: TBE6-bin-10.genome.CDS.4232

9. O acetyl L homoserine acetate lyase L homocysteine forming (rxn06078_c0)
   H2S2O3 + O-Acetyl-L-homoserine + trdrd -> Acetate + H+ + Sulfite + Homocysteine + trdox  (cytosol_0)
   Genes: TBE6-bin-10.genome.CDS.3389 or TBE6-bin-10.genome.CDS.5720 or TBE6-bin-10.genome.CDS.5653

10. 3-Mercaptopyruvate:cyanide sulfurtransferase (rxn02229_c0), EC 2.8.1.2
   Sulfite + Mercaptopyruvate <-> Pyruvate + H2S2O3  (cytosol_0)
   Genes: TBE6-bin-10.genome.CDS.5338

11. 3-sulfolactate bisulfite-lyase (rxn07449_c0), EC 4.4.1.24
   3-Sulfolactate <-> Pyruvate + Sulfite  (cytosol_0)
   Genes: TBE6-bin-10.genome.CDS.3209 or TBE6-bin-10.genome.CDS.3441 or TBE6-bin-10.genome.CDS.3442

12. S-Adenosyl-L-homocysteine hydrolase (rxn00141_c0), EC 3.3.1.1
   H2O + S-Adenosyl-homocysteine <-> Homocysteine + Adenosine  (cytosol_0)
   Genes: TBE6-bin-10.genome.CDS.1577

13. Acetyl-CoA:L-homoserine O-acetyltransferase (rxn01303_c0), EC 2.3.1.31
   Acetyl-CoA + L-Homoserine -> CoA + O-Acetyl-L-homoserine  (cytosol_0)
   Genes: ((TBE6-bin-10.genome.CDS.4010 or TBE6-bin-10.genome.CDS.4513)) or ((TBE6-bin-10.genome.CDS.3914))

14. O acetyl L homoserine hydrogen sulfide S 3 amino 3 carboxypropyltransferase (rxn00952_c0), EC 2.5.1.49, 4.2.99.10
   H2S + O-Acetyl-L-homoserine -> Acetate + Homocysteine  (cytosol_0)
   Genes: TBE6-bin-10.genome.CDS.5653 or TBE6-bin-10.genome.CDS.3389 or TBE6-bin-10.genome.CDS.5720

15. 3-Mercaptolactate:NAD+ oxidoreductase (rxn02228_c0), EC 1.1.1.27
   NAD + 3-Mercaptolactate <-> NADH + H+ + Mercaptopyruvate  (cytosol_0)
   Genes: TBE6-bin-10.genome.CDS.4453 or TBE6-bin-10.genome.CDS.3841

Genes: TBE6-bin-10.genome.CDS.3993, TBE6-bin-10.genome.CDS.3602, TBE6-bin-10.genome.CDS.3329, TBE6-bin-10.genome.CDS.3681, TBE6-bin-10.genome.CDS.5781, TBE6-bin-10.genome.CDS.3389, TBE6-bin-10.genome.CDS.5720, TBE6-bin-10.genome.CDS.5653, TBE6-bin-10.genome.CDS.4505, TBE6-bin-10.genome.CDS.5338, TBE6-bin-10.genome.CDS.4232, TBE6-bin-10.genome.CDS.4010, TBE6-bin-10.genome.CDS.4513, TBE6-bin-10.genome.CDS.3914, TBE6-bin-10.genome.CDS.4453, TBE6-bin-10.genome.CDS.3841, TBE6-bin-10.genome.CDS.3209, TBE6-bin-10.genome.CDS.3441, TBE6-bin-10.genome.CDS.3442, TBE6-bin-10.genome.CDS.4971, TBE6-bin-10.genome.CDS.4970, TBE6-bin-10.genome.CDS.1577